The Consensus Genome-Scale Metabolic Model of Yeast (SystemsBioinformatics/pub-data): Biosynthesis of amino acids
Organism: Saccharomyces cerevisiae S288C
136 reactions and 121 genes.

reaction | equation | compartment | EC | gene rule | PMID
DDPAm: 2-deoxy-D-arabino-heptulosonate 7-phosphate synthetase | D-erythrose 4-phosphate + H2O + phosphoenolpyruvate => 7-phospho-2-dehydro-3-deoxy-D-arabino-heptonic acid + phosphate | mitochondrion | 2.5.1.54 | ARO3 [YDR035W] or ARO4 [YBR249C] | -
MCITSm: 2-methylcitrate synthase | H2O + oxaloacetate + propionyl-CoA => 2-methylcitrate + CoA + H+ | mitochondrion | 2.3.3.1 | CIT3 [YPR001W] | -
OMCDCm: 2-oxo-4-methyl-3-carboxypentanoate decarboxylation | (2S)-2-isopropyl-3-oxosuccinate + H+ => 4-methyl-2-oxopentanoate + CO2 | mitochondrion | 2.6.1.42 | BAT1 [YHR208W] | -
LEUTAm: leucine transaminase | 2-oxoglutarate + L-leucine <=> 4-methyl-2-oxopentanoate + L-glutamate | mitochondrion | 2.6.1.42 | BAT1 [YHR208W] | -
ACOTAim: acteylornithine transaminase | 2-acetamido-5-oxopentanoate + L-glutamate => 2-oxoglutarate + N(2)-acetyl-L-ornithine | mitochondrion | 2.6.1.11 | ARG8 [YOL140W] | -
ORNTACim: ornithine transacetylase | L-glutamate + N(2)-acetyl-L-ornithine => N-acetyl-L-glutamate + ornithine | mitochondrion | 2.3.1.1, 2.3.1.35 | ARG7 [YMR062C] | -
ACGKm: acetylglutamate kinase | ATP + N-acetyl-L-glutamate => ADP + N-acetyl-L-gamma-glutamyl phosphate | mitochondrion | 1.2.1.38, 2.7.2.8 | ARG56 [YER069W] | -
AGPRim: N-acetyl-g-glutamyl-phosphate reductase | H+ + N-acetyl-L-gamma-glutamyl phosphate + NADPH => 2-acetamido-5-oxopentanoate + NADP(+) + phosphate | mitochondrion | 1.2.1.38, 2.7.2.8 | ARG56 [YER069W] | -
ICDHym: isocitrate dehydrogenase | isocitrate + NADP(+) => 2-oxoglutarate + CO2 + NADPH | mitochondrion | 1.1.1.42 | IDP1 [YDL066W] | -
ILETAm: isoleucine transaminase | 2-oxoglutarate + L-isoleucine <=> (S)-3-methyl-2-oxopentanoate + L-glutamate | mitochondrion | 2.6.1.42 | BAT1 [YHR208W] | -
ASPTAm: aspartate transaminase | L-glutamate + oxaloacetate => 2-oxoglutarate + L-aspartate | mitochondrion | 2.6.1.1 | AAT1 [YKL106W] | -
ALATA_Lm: L-alanine transaminase | 2-oxoglutarate + L-alanine <=> L-glutamate + pyruvate | mitochondrion | 2.6.1.2 | ALT1 [YLR089C] | -
ACGSm: N-acteylglutamate synthase | acetyl-CoA + L-glutamate <=> CoA + H+ + N-acetyl-L-glutamate | mitochondrion | 2.3.1.1, 2.3.1.35 | ARG2 [YJL071W] or ARG7 [YMR062C] | -
VALTAim: valine transaminase, mitochondiral | 2-oxoglutarate + L-valine <=> 3-methyl-2-oxobutanoate + L-glutamate | mitochondrion | 2.6.1.42 | BAT1 [YHR208W] | -
IPPSm: 2-isopropylmalate synthase | 3-methyl-2-oxobutanoate + acetyl-CoA + H2O => 2-isopropylmalate + CoA + H+ | mitochondrion | 2.3.3.13 | LEU4 [YNL104C] | -
ACHBSm: 2-aceto-2-hydroxybutanoate synthase | 2-oxobutanoate + H+ + pyruvate => (S)-2-acetyl-2-hydroxybutanoate + CO2 | mitochondrion | 2.2.1.6 | (ILV6 [YCL009C] and ILV2 [YMR108W]) or ILV2 [YMR108W] | -
KARA2im: ketol-acid reductoisomerase (2-aceto-2-hydroxybutanoate) | (S)-2-acetyl-2-hydroxybutanoate + H+ + NADPH => (2R,3R)-2,3-dihydroxy-3-methylpentanoate + NADP(+) | mitochondrion | 1.1.1.86 | ILV5 [YLR355C] | -
DHAD2m: dihydroxy-acid dehydratase (2,3-dihydroxy-3-methylpentanoate) | (2R,3R)-2,3-dihydroxy-3-methylpentanoate => (S)-3-methyl-2-oxopentanoate + H2O | mitochondrion | 4.2.1.9 | ILV3 [YJR016C] | -
r_0097: acetolactate synthase | H+ + 2 pyruvate => 2-acetyllactic acid + CO2 | mitochondrion | 2.2.1.6 | (ILV6 [YCL009C] and ILV2 [YMR108W]) or ILV2 [YMR108W] | -
r_0096: acetohydroxy acid isomeroreductase | 2-acetyllactic acid + H+ + NADPH => (R)-2,3-dihydroxy-3-methylbutanoate + NADP(+) | mitochondrion | 1.1.1.86 | ILV5 [YLR355C] | -
DHAD1m: dihydroxy-acid dehydratase (2,3-dihydroxy-3-methylbutanoate) | (R)-2,3-dihydroxy-3-methylbutanoate => 3-methyl-2-oxobutanoate + H2O | mitochondrion | 4.2.1.9 | ILV3 [YJR016C] | -
EHGLATm: L-erythro-4-hydroxyglutamate:2-oxoglutarate aminotransferase | 2-oxoglutarate + erythro-4-hydroxy-L-glutamic acid => 4-hydroxy-2-oxoglutarate + L-glutamate | mitochondrion | 2.6.1.1 | AAT1 [YKL106W] | -
r_1838: homocitrate synthase | 2-oxoglutarate + acetyl-CoA + H2O => CoA + H+ + homocitrate | mitochondrion | 2.3.3.14 | LYS21 [YDL131W] or LYS20 [YDL182W] | -
r_0027: 2-methylcitrate dehydratase | homocitrate <=> but-1-ene-1,2,4-tricarboxylic acid + H2O | mitochondrion | 4.2.1.36 | LYS4 [YDR234W] | -
HACNHm: homoacontinate hydratase | but-1-ene-1,2,4-tricarboxylic acid + H2O <=> homoisocitrate | mitochondrion | 4.2.1.36 | ACO2 [YJL200C] or LYS4 [YDR234W] | -
r_0545: homoisocitrate dehydrogenase | homoisocitrate + NAD => 2-oxoadipic acid + CO2 + NADH | mitochondrion | 1.1.1.87 | LYS12 [YIL094C] | -
IPPMIa: 3-isopropylmalate dehydratase | (2R,3S)-3-isopropylmalate <=> 2-isopropylmaleic acid + H2O | cytoplasm | 4.2.1.33 | LEU1 [YGL009C] | -
IPPMIb: 2-isopropylmalate hydratase | 2-isopropylmaleic acid + H2O <=> 2-isopropylmalate | cytoplasm | 4.2.1.33 | LEU1 [YGL009C] | -
IPMD: 3-isopropylmalate dehydrogenase | (2R,3S)-3-isopropylmalate + NAD => (2S)-2-isopropyl-3-oxosuccinate + H+ + NADH | cytoplasm | 1.1.1.85 | LEU2 [YCL018W] | -
OMCDC: 2-oxo-4-methyl-3-carboxypentanoate decarboxylation | (2S)-2-isopropyl-3-oxosuccinate + H+ => 4-methyl-2-oxopentanoate + CO2 | cytoplasm | 2.6.1.42 | BAT2 [YJR148W] | -
LEUTA: leucine transaminase | 2-oxoglutarate + L-leucine <=> 4-methyl-2-oxopentanoate + L-glutamate | cytoplasm | 2.6.1.42 | BAT2 [YJR148W] | -
AATA: 2-aminoadipate transaminase | 2-oxoadipic acid + L-glutamate <=> 2-oxoglutarate + L-2-aminoadipate | cytoplasm | 2.6.1.39, 2.6.1.57, 2.6.1.7 | YER152C or ARO8 [YGL202W] or BNA3 [YJL060W] | -
AASAD1: L-aminoadipate-semialdehyde dehydrogenase (NADPH) | ATP + H+ + L-2-aminoadipate + NADPH => AMP + diphosphate + L-allysine + NADP(+) | cytoplasm | 1.2.1.31, 1.2.1.95, 2.7.8.7 | LYS2 [YBR115C] and LYS5 [YGL154C] | -
SACCD1: saccharopine dehydrogenase (NADP, L-glutamate forming) | H+ + L-allysine + L-glutamate + NADPH => H2O + L-saccharopine + NADP(+) | cytoplasm | 1.5.1.10 | LYS9 [YNR050C] | -
ICDHyr: isocitrate dehydrogenase (NADP) | isocitrate + NADP(+) <=> 2-oxoglutarate + CO2 + NADPH | cytoplasm | 1.1.1.42 | IDP2 [YLR174W] | -
ASPTA: aspartate transaminase | 2-oxoglutarate + L-aspartate <=> L-glutamate + oxaloacetate | cytoplasm | 2.6.1.1 | AAT2 [YLR027C] | -
GLU5K: glutamate 5-kinase | ATP + L-glutamate => ADP + L-gamma-glutamyl phosphate | cytoplasm | 2.7.2.11 | PRO1 [YDR300C] | -
G5SD: glutamate-5-semialdehyde dehydrogenase | H+ + L-gamma-glutamyl phosphate + NADPH => L-glutamic 5-semialdehyde + NADP(+) + phosphate | cytoplasm | 1.2.1.41 | PRO2 [YOR323C] | -
GLNS: glutamine synthetase | ammonium + ATP + L-glutamate => ADP + H+ + L-glutamine + phosphate | cytoplasm | 6.3.1.2 | GLN1 [YPR035W] | -
ANS: anthranilate synthase | chorismate + L-glutamine => anthranilate + H+ + L-glutamate + pyruvate | cytoplasm | 4.1.3.27 | TRP2 [YER090W] and TRP3 [YKL211C] | -
ANPRT: anthranilate phosphoribosyltransferase | anthranilate + PRPP => diphosphate + N-(5-phospho-beta-D-ribosyl)anthranilate | cytoplasm | 2.4.2.18 | TRP4 [YDR354W] | -
PRAIi: phosphoribosylanthranilate isomerase | N-(5-phospho-beta-D-ribosyl)anthranilate => 1-(2-carboxyphenylamino)-1-deoxy-D-ribulose 5-phosphate | cytoplasm | 5.3.1.24 | TRP1 [YDR007W] | -
IGPS: indole-3-glycerol-phosphate synthase | 1-(2-carboxyphenylamino)-1-deoxy-D-ribulose 5-phosphate + H+ => 1-C-(indol-3-yl)glycerol 3-phosphate + CO2 + H2O | cytoplasm | 4.1.1.48, 4.1.3.27 | TRP3 [YKL211C] | -
TRPS1: tryptophan synthase (indoleglycerol phosphate) | 1-C-(indol-3-yl)glycerol 3-phosphate + L-serine => glyceraldehyde 3-phosphate + H2O + L-tryptophan | cytoplasm | 4.2.1.20 | TRP5 [YGL026C] | -
FBA: fructose-bisphosphate aldolase | D-fructose 1,6-bisphosphate <=> dihydroxyacetone phosphate + glyceraldehyde 3-phosphate | cytoplasm | 4.1.2.13 | FBA1 [YKL060C] | -
FBA2: D-fructose 1-phosphate D-glyceraldehyde-3-phosphate-lyase | D-fructose 1-phosphate <=> D-glyceraldehyde + dihydroxyacetone phosphate | cytoplasm | 4.1.2.13 | FBA1 [YKL060C] | -
FBA3: sedoheptulose 1,7-bisphosphate D-glyceraldehyde-3-phosphate-lyase | sedoheptulose 1,7-bisphosphate <=> D-erythrose 4-phosphate + dihydroxyacetone phosphate | cytoplasm | 4.1.2.13 | FBA1 [YKL060C] | -
TPI: triose-phosphate isomerase | dihydroxyacetone phosphate <=> glyceraldehyde 3-phosphate | cytoplasm | 5.3.1.1 | TPI1 [YDR050C] | -
GAPD: glyceraldehyde-3-phosphate dehydrogenase | glyceraldehyde 3-phosphate + NAD + phosphate <=> 1,3-bisphospho-D-glycerate + H+ + NADH | cytoplasm | 1.2.1.12 | TDH3 [YGR192C] or TDH1 [YJL052W] or TDH2 [YJR009C] | -
DPGM: diphosphoglyceromutase | 1,3-bisphospho-D-glycerate <=> 2,3-bisphospho-D-glyceric acid + H+ | cytoplasm | 5.4.2.11 | GPM1 [YKL152C] | -
PGK: phosphoglycerate kinase | 1,3-bisphospho-D-glycerate + ADP <=> 3-phosphonato-D-glycerate(3-) + ATP | cytoplasm | 2.7.2.3 | PGK1 [YCR012W] | -
PGCD: phosphoglycerate dehydrogenase | 3-phosphonato-D-glycerate(3-) + NAD => 3-phospho-hydroxypyruvate + H+ + NADH | cytoplasm | 1.1.1.399, 1.1.1.95 | SER3 [YER081W] or SER33 [YIL074C] | -
PSERT: phosphoserine transaminase | 3-phospho-hydroxypyruvate + L-glutamate => 2-oxoglutarate + 3-phospho-serine | cytoplasm | 2.6.1.52 | SER1 [YOR184W] | -
GLUSx: glutamate synthase (NADH2) | 2-oxoglutarate + H+ + L-glutamine + NADH => 2 L-glutamate + NAD | cytoplasm | 1.4.1.14 | GLT1 [YDL171C] | - Closed in the default model.
HSTPT: histidinol-phosphate transaminase | 3-(imidazol-4-yl)-2-oxopropyl dihydrogen phosphate + L-glutamate => 2-oxoglutarate + L-histidinol phosphate | cytoplasm | 2.6.1.9 | HIS5 [YIL116W] | -
ILETA: isoleucine transaminase | 2-oxoglutarate + L-isoleucine <=> (S)-3-methyl-2-oxopentanoate + L-glutamate | cytoplasm | 2.6.1.42 | BAT2 [YJR148W] | -
PHETA1: phenylalanine transaminase | 2-oxoglutarate + L-phenylalanine <=> keto-phenylpyruvate + L-glutamate | cytoplasm | 2.6.1.39, 2.6.1.57 | ARO8 [YGL202W] | -
TYRTA: tyrosine transaminase | 3-(4-hydroxyphenyl)pyruvate + L-glutamate <=> 2-oxoglutarate + L-tyrosine | cytoplasm | 2.6.1.39, 2.6.1.57 | ARO8 [YGL202W] | -
EHGLAT: L-erythro-4-hydroxyglutamate:2-oxoglutarate aminotransferase | 2-oxoglutarate + erythro-4-hydroxy-L-glutamic acid => 4-hydroxy-2-oxoglutarate + L-glutamate | cytoplasm | 2.6.1.1 | AAT2 [YLR027C] | -
VALTA: valine transaminase | 2-oxoglutarate + L-valine <=> 3-methyl-2-oxobutanoate + L-glutamate | cytoplasm | 2.6.1.42 | BAT2 [YJR148W] | -
IPPS: 2-isopropylmalate synthase | 3-methyl-2-oxobutanoate + acetyl-CoA + H2O => 2-isopropylmalate + CoA + H+ | cytoplasm | 2.3.3.13 | LEU4 [YNL104C] or LEU9 [YOR108W] | -
TRPTA: tryptophan transaminase | 2-oxoglutarate + L-tryptophan => indole-3-pyruvate + L-glutamate | cytoplasm | 2.6.1.39, 2.6.1.57 | ARO8 [YGL202W] | -
HISTP: histidinol-phosphatase | H2O + L-histidinol phosphate => L-histidinol + phosphate | cytoplasm | 3.1.3.15 | HIS2 [YFR025C] | -
HISTD: histidinol dehydrogenase | H2O + L-histidinol + 2 NAD => 3 H+ + L-histidine + 2 NADH | cytoplasm | 1.1.1.23, 3.5.4.19, 3.6.1.31 | HIS4 [YCL030C] | -
PSP_L: phosphoserine phosphatase (L-serine) | 3-phospho-serine + H2O => L-serine + phosphate | cytoplasm | 3.1.3.3 | SER2 [YGR208W] | -
CYSTS: cystathionine beta-synthase | L-homocysteine + L-serine => H2O + L-cystathionine | cytoplasm | 4.2.1.22 | CYS4 [YGR155W] | -
CYSTL: cystathionine b-lyase | H2O + L-cystathionine => ammonium + L-homocysteine + pyruvate | cytoplasm | 4.4.1.8 | IRC7 [YFR055W] or STR3 [YGL184C] | -
MHPGLUT: 5-methyltetrahydropteroyltriglutamate-homocysteine S-methyltransferase | 5-methyltetrahydropteroyltri-L-glutamic acid + L-homocysteine => L-methionine + tetrahydropteroyltri-L-glutamic acid | cytoplasm | 2.1.1.14 | MET6 [YER091C] | -
METAT: methionine adenosyltransferase | ATP + H2O + L-methionine => diphosphate + phosphate + S-adenosyl-L-methionine | cytoplasm | 2.5.1.6 | SAM2 [YDR502C] or SAM1 [YLR180W] | -
METS: methionine synthase | 5-methyltetrahydrofolate + L-homocysteine => L-methionine + THF | cytoplasm | 2.1.1.14 | MET6 [YER091C] | -
GHMT2r: glycine hydroxymethyltransferase | L-serine + THF <=> 5,10-methylenetetrahydrofolate + H2O + L-glycine | cytoplasm | 2.1.2.1 | SHM2 [YLR058C] | -
PC: pyruvate carboxylase | ATP + bicarbonate + pyruvate => ADP + H+ + oxaloacetate + phosphate | cytoplasm | 6.4.1.1 | PYC2 [YBR218C] or PYC1 [YGL062W] | -
CYSTGL: cystathionine g-lyase | H2O + L-cystathionine => 2-oxobutanoate + ammonium + L-cysteine | cytoplasm | 4.4.1.1 | CYS3 [YAL012W] | -
METB1: cystathionine gamma-synthase | L-cysteine + O-acetyl-L-homoserine => acetate + H+ + L-cystathionine | cytoplasm | 2.5.1.48 | STR2 [YJR130C] | -
SHSL1: O-succinylhomoserine lyase (L-cysteine) | L-cysteine + O-succinyl-L-homoserine <=> H+ + L-cystathionine + succinate | cytoplasm | 4.4.1.1 | HSU1 [YLL058W] or YML082W or CYS3 [YAL012W] | -
SERD_L: L-serine deaminase | L-serine => ammonium + pyruvate | cytoplasm | 4.3.1.17, 4.3.1.19 | CHA1 [YCL064C] | -
PGM: phosphoglycerate mutase | 3-phosphonato-D-glycerate(3-) <=> 2-phospho-D-glyceric acid | cytoplasm | 5.4.2.11 | YOR283W or GPM1 [YKL152C] | -
ENO: enolase | 2-phospho-D-glyceric acid <=> H2O + phosphoenolpyruvate | cytoplasm | 4.2.1.11 | ERR2 [YPL281C] or ENO1 [YGR254W] or ENO2 [YHR174W] or ERR3 [YMR323W] or ERR1 [YOR393W] | -
DDPA: 3-deoxy-D-arabino-heptulosonate 7-phosphate synthetase | D-erythrose 4-phosphate + H2O + phosphoenolpyruvate => 7-phospho-2-dehydro-3-deoxy-D-arabino-heptonic acid + phosphate | cytoplasm | 2.5.1.54 | ARO4 [YBR249C] or ARO3 [YDR035W] | -
DHQS: 3-dehydroquinate synthase | 7-phospho-2-dehydro-3-deoxy-D-arabino-heptonic acid => 3-dehydroquinate + phosphate | cytoplasm | 1.1.1.25, 2.5.1.19, 2.7.1.71, 4.2.1.10, 4.2.3.4 | ARO1 [YDR127W] | -
DHQTi: 3-dehydroquinate dehydratase | 3-dehydroquinate => 3-dehydroshikimate + H2O | cytoplasm | 1.1.1.25, 2.5.1.19, 2.7.1.71, 4.2.1.10, 4.2.3.4 | ARO1 [YDR127W] | -
SHK3Dr: shikimate dehydrogenase | 3-dehydroshikimate + H+ + NADPH => NADP(+) + shikimate | cytoplasm | 1.1.1.25, 2.5.1.19, 2.7.1.71, 4.2.1.10, 4.2.3.4 | ARO1 [YDR127W] | -
SHKK: shikimate kinase | ATP + shikimate => 3-phosphoshikimic acid + ADP + H+ | cytoplasm | 1.1.1.25, 2.5.1.19, 2.7.1.71, 4.2.1.10, 4.2.3.4 | ARO1 [YDR127W] | -
PSCVT: 3-phosphoshikimate 1-carboxyvinyltransferase | 3-phosphoshikimic acid + phosphoenolpyruvate => 5-O-(1-carboxyvinyl)-3-phosphoshikimic acid + phosphate | cytoplasm | 1.1.1.25, 2.5.1.19, 2.7.1.71, 4.2.1.10, 4.2.3.4 | ARO1 [YDR127W] | -
CHORS: chorismate synthase | 5-O-(1-carboxyvinyl)-3-phosphoshikimic acid => chorismate + phosphate | cytoplasm | 4.2.3.5 | ARO2 [YGL148W] | -
CHORM: chorismate mutase | chorismate => prephenate | cytoplasm | 5.4.99.5 | ARO7 [YPR060C] | -
PPNDH: prephenate dehydratase | H+ + prephenate => CO2 + H2O + keto-phenylpyruvate | cytoplasm | 4.2.1.51 | PHA2 [YNL316C] | -
PYK: pyruvate kinase | ADP + H+ + phosphoenolpyruvate => ATP + pyruvate | cytoplasm | 2.7.1.40 | CDC19 [YAL038W] or PYK2 [YOR347C] | -
TALA: transaldolase | glyceraldehyde 3-phosphate + sedoheptulose 7-phosphate <=> D-erythrose 4-phosphate + D-fructose 6-phosphate | cytoplasm | 2.2.1.2 | NQM1 [YGR043C] or TAL1 [YLR354C] | -
TKT2: transketolase 2 | D-erythrose 4-phosphate + D-xylulose 5-phosphate <=> D-fructose 6-phosphate + glyceraldehyde 3-phosphate | cytoplasm | 2.2.1.1 | TKL2 [YBR117C] or TKL1 [YPR074C] | -
PFK: phosphofructokinase | ATP + D-fructose 6-phosphate => ADP + D-fructose 1,6-bisphosphate + H+ | cytoplasm | 2.7.1.11 | PFK2 [YMR205C] or (PFK1 [YGR240C] and PFK2 [YMR205C]) | -
TKT1: transketolase 1 | D-xylulose 5-phosphate + ribose-5-phosphate <=> glyceraldehyde 3-phosphate + sedoheptulose 7-phosphate | cytoplasm | 2.2.1.1 | TKL2 [YBR117C] or TKL1 [YPR074C] | -
PFK_3: phosphofructokinase (s7p) | ATP + sedoheptulose 7-phosphate => ADP + H+ + sedoheptulose 1,7-bisphosphate | cytoplasm | 2.7.1.11 | PFK2 [YMR205C] or (PFK1 [YGR240C] and PFK2 [YMR205C]) | -
r_2126: sedoheptulose bisphosphatase | H2O + sedoheptulose 1,7-bisphosphate => phosphate + sedoheptulose 7-phosphate | cytoplasm | 3.1.3.37 | SHB17 [YKR043C] | -
IG3PS: Imidazole-glycerol-3-phosphate synthase | 5-[(5-phospho-1-deoxy-D-ribulos-1-ylamino)methylideneamino]-1-(5-phospho-D-ribosyl)imidazole-4-carboxamide + L-glutamine => AICAR + D-erythro-1-(imidazol-4-yl)glycerol 3-phosphate + H+ + L-glutamate | cytoplasm | 2.4.2.-, 4.1.3.- | HIS7 [YBR248C] | -
IGPDH: imidazoleglycerol-phosphate dehydratase | D-erythro-1-(imidazol-4-yl)glycerol 3-phosphate => 3-(imidazol-4-yl)-2-oxopropyl dihydrogen phosphate + H2O | cytoplasm | 4.2.1.19 | HIS3 [YOR202W] | -
SACCD2: saccharopine dehydrogenase (NAD, L-lysine forming) | H2O + L-saccharopine + NAD => 2-oxoglutarate + H+ + L-lysine + NADH | cytoplasm | 1.5.1.7 | LYS1 [YIR034C] | -
4HTHRS: 4-hydroxy-L-threonine synthase | 4-(phosphonooxy)-L-threonine + H2O => 4-hydroxy-L-threonine + phosphate | cytoplasm | 4.2.3.1 | THR4 [YCR053W] | -
ASPK: aspartate kinase | ATP + L-aspartate => 4-phospho-L-aspartate + ADP | cytoplasm | 2.7.2.4 | HOM3 [YER052C] | -
ASAD: aspartate-semialdehyde dehydrogenase | 4-phospho-L-aspartate + H+ + NADPH => L-aspartate 4-semialdehyde + NADP(+) + phosphate | cytoplasm | 1.2.1.11 | HOM2 [YDR158W] | -
HSDxi: homoserine dehydrogenase (NADH) | H+ + L-aspartate 4-semialdehyde + NADH => L-homoserine + NAD | cytoplasm | 1.1.1.3 | HOM6 [YJR139C] | -
HSK: homoserine kinase | ATP + L-homoserine => ADP + H+ + O-phospho-L-homoserine | cytoplasm | 2.7.1.39 | THR1 [YHR025W] | -
THRS: threonine synthase | H2O + O-phospho-L-homoserine => L-threonine + phosphate | cytoplasm | 4.2.3.1 | THR4 [YCR053W] | -
THRD_L: L-threonine deaminase | L-threonine => 2-oxobutanoate + ammonium | cytoplasm | 4.3.1.17, 4.3.1.19 | CHA1 [YCL064C] | -
THRA: threonine aldolase | L-threonine => acetaldehyde + L-glycine | cytoplasm | 4.1.2.48 | GLY1 [YEL046C] | -
HSDy: homoserine dehydrogenase (NADP) | H+ + L-aspartate 4-semialdehyde + NADPH => L-homoserine + NADP(+) | cytoplasm | 1.1.1.3 | HOM6 [YJR139C] | -
CSm: citrate synthase | acetyl-CoA + H2O + oxaloacetate => citrate + CoA + H+ | mitochondrion | 2.3.3.1 | CIT1 [YNR001C] or CIT3 [YPR001W] | -
ACN_a_m: citrate to cis-aconitate(3-) | citrate <=> cis-aconitate + H2O | mitochondrion | 4.2.1.3 | ACO1 [YLR304C] | -
ACN_b_m: cis-aconitate(3-) to isocitrate | cis-aconitate + H2O <=> isocitrate | mitochondrion | 4.2.1.3 | ACO1 [YLR304C] | -
ICDHxm: isocitrate dehydrogenase (NAD+) | isocitrate + NAD => 2-oxoglutarate + CO2 + NADH | mitochondrion | 1.1.1.41 | IDH1 [YNL037C] and IDH2 [YOR136W] | -
ACONTa: citrate to cis-aconitate(3-), cytoplasmic | citrate <=> cis-aconitate + H2O | cytoplasm | 4.2.1.3 | ACO1 [YLR304C] | -
ACONTb: cis-aconitate(3-) to isocitrate | cis-aconitate + H2O <=> isocitrate | cytoplasm | 4.2.1.3 | ACO1 [YLR304C] | -
CYSS: cysteine synthase | hydrogen sulfide + O-acetyl-L-serine => acetate + L-cysteine | cytoplasm | 2.5.1.47, 2.5.1.49 | MET17 [YLR303W] | -
GHMT2rm: glycine hydroxymethyltransferase | L-serine + THF <=> 5,10-methylenetetrahydrofolate + H2O + L-glycine | mitochondrion | 2.1.2.1 | SHM1 [YBR263W] | -
r_0543: homocitrate synthase | 2-oxoglutarate + acetyl-CoA + H2O => CoA + H+ + homocitrate | nucleus | 2.3.3.14 | LYS21 [YDL131W] or LYS20 [YDL182W] | -
ICDHyp: isocitrate dehydrogenase (NADP+), peroxisomal | isocitrate + NADP(+) => 2-oxoglutarate + CO2 + NADPH | peroxisome | 1.1.1.42 | IDP3 [YNL009W] | -
ASPTAp: aspartate transaminase | 2-oxoglutarate + L-aspartate <=> L-glutamate + oxaloacetate | peroxisome | 2.6.1.1 | AAT2 [YLR027C] | -
TYRTAip: tyrosine transaminase | 3-(4-hydroxyphenyl)pyruvate + L-glutamate => 2-oxoglutarate + L-tyrosine | peroxisome | 2.6.1.1 | AAT2 [YLR027C] | -
EHGLATp: L-erythro-4-hydroxyglutamate:2-oxoglutarate aminotransferase | 2-oxoglutarate + erythro-4-hydroxy-L-glutamic acid => 4-hydroxy-2-oxoglutarate + L-glutamate | peroxisome | 2.6.1.1 | AAT2 [YLR027C] | -
CSp: citrate synthase, peroxisomal | acetyl-CoA + H2O + oxaloacetate => citrate + CoA + H+ | peroxisome | 2.3.3.16 | CIT2 [YCR005C] | -
THRA2: L-allo-threonine aldolase | L-allothreonine => acetaldehyde + L-glycine | cytoplasm | 4.1.2.48 | GLY1 [YEL046C] | -
THRD_Lm: L-threonine deaminase | L-threonine => 2-oxobutanoate + ammonium | mitochondrion | 4.3.1.19 | ILV1 [YER086W] | -
AHSERL: O-acetylhomoserine (thiol)-lyase | methanethiol + O-acetyl-L-homoserine => acetate + H+ + L-methionine | cytoplasm | 2.5.1.47, 2.5.1.49 | MET17 [YLR303W] | -
AHSERL2: O-acetylhomoserine (thiol)-lyase | hydrogen sulfide + O-acetyl-L-homoserine => acetate + L-homocysteine | cytoplasm | 2.5.1.47, 2.5.1.49 | MET17 [YLR303W] | -
P5CR: pyrroline-5-carboxylate reductase | 1-pyrroline-5-carboxylate + 2 H+ + NADPH => L-proline + NADP(+) | cytoplasm | 1.5.1.2 | PRO3 [YER023W] | -
RPI: ribose-5-phosphate isomerase | D-ribulose 5-phosphate <=> ribose-5-phosphate | cytoplasm | 5.3.1.6 | RKI1 [YOR095C] | -
PRPPS: phosphoribosylpyrophosphate synthetase | ATP + ribose-5-phosphate => AMP + H+ + PRPP | cytoplasm | 2.7.6.1 | (PRS1 [YKL181W] and PRS2 [YER099C]) or (PRS1 [YKL181W] and PRS3 [YHL011C]) or (PRS1 [YKL181W] and PRS4 [YBL068W]) or (PRS2 [YER099C] and PRS5 [YOL061W]) or (PRS4 [YBL068W] and PRS5 [YOL061W]) | -
ATPPRT: ATP phosphoribosyltransferase | ATP + PRPP => 5-phosphoribosyl-ATP + diphosphate | cytoplasm | 2.4.2.17 | HIS1 [YER055C] | -
PRATPP: phosphoribosyl-ATP pyrophosphatase | 5-phosphoribosyl-ATP + H2O => 1-(5-phosphoribosyl)-5'-AMP + diphosphate + H+ | cytoplasm | 1.1.1.23, 3.5.4.19, 3.6.1.31 | HIS4 [YCL030C] | -
PRAMPC: phosphoribosyl-AMP cyclohydrolase | 1-(5-phosphoribosyl)-5'-AMP + H2O => 1-(5-phospho-D-ribosyl)-5-[(5-phospho-D-ribosylamino)methylideneamino]imidazole-4-carboxamide | cytoplasm | 1.1.1.23, 3.5.4.19, 3.6.1.31 | HIS4 [YCL030C] | -
PRMICI: 1-(5-phosphoribosyl)-5-[(5-phosphoribosylamino)methylideneamino)imidazole-4-carboxamide isomerase | 1-(5-phospho-D-ribosyl)-5-[(5-phospho-D-ribosylamino)methylideneamino]imidazole-4-carboxamide => 5-[(5-phospho-1-deoxy-D-ribulos-1-ylamino)methylideneamino]-1-(5-phospho-D-ribosyl)imidazole-4-carboxamide | cytoplasm | 5.3.1.16 | HIS6 [YIL020C] | -
RPE: ribulose 5-phosphate 3-epimerase | D-ribulose 5-phosphate <=> D-xylulose 5-phosphate | cytoplasm | 5.1.3.1 | RPE1 [YJL121C] | -
ARGN: arginase | H2O + L-arginine => ornithine + urea | cytoplasm | 3.5.3.1 | CAR1 [YPL111W] | -
OCBT: ornithine carbamoyltransferase | carbamoyl phosphate + ornithine => H+ + L-citrulline + phosphate | cytoplasm | 2.1.3.3 | ARG3 [YJL088W] | -
ARGSS: argininosuccinate synthase | ATP + L-aspartate + L-citrulline <=> (N(omega)-L-arginino)succinic acid + AMP + diphosphate + H+ | cytoplasm | 6.3.4.5 | ARG1 [YOL058W] | -
ARGSL: argininosuccinate lyase | (N(omega)-L-arginino)succinic acid <=> fumarate + L-arginine | cytoplasm | 4.3.2.1 | ARG4 [YHR018C] | -

Genes: HIS6, ILV6, ILV2, YER152C, ARO8, BNA3, ARO3, ARO4, LEU1, LEU4, LEU9, LYS4, CIT3, BAT2, BAT1, ARO1, LEU2, THR4, MET6, ILV5, ARG56, ARG8, TRP4, TRP2, TRP3, CAR1, ARG4, ARG1, HOM3, AAT2, AAT1, HOM2, HIS1, ARO7, ARO2, ACO1, CIT1, CIT2, IRC7, STR3, CYS4, CYS3, STR2, MET17, FBA1, ILV3, GPM1, ERR2, ENO1, ENO2, ERR3, ERR1, PRO1, GLT1, PRO2, GLN1, TDH3, TDH1, TDH2, SHM2, SHM1, HIS4, HIS2, HIS5, ACO2, LYS21, LYS20, LYS12, HOM6, THR1, HIS7, HIS3, IDH1, IDH2, IDP2, IDP3, ALT1, GLY1, LYS2, LYS5, CHA1, ILV1, SAM2, SAM1, ARG2, ARG7, HSU1, YML082W, ARG3, PFK2, PFK1, SER3, SER33, PGK1, YOR283W, TRP1, PRS1, PRS2, PRS3, PRS4, PRS5, SER2, SER1, PHA2, PRO3, PYC2, PYC1, CDC19, PYK2, RKI1, RPE1, LYS1, LYS9, NQM1, TAL1, TKL2, TKL1, TPI1, TRP5, SHB17, IDP1